SRR9219911.asm1 (Gibbons-Lab/2021_microbiome_course_data): Pentose phosphate pathway
Organism: an organism or community that the file does not name
15 reactions and 20 genes.
The model file names no subsystems; reactions are grouped by the subsystem or pathway that their identifiers have in BiGG, VMH, KEGG or MetaCyc, so a group may be only a fragment of its pathway.

1. 2-dehydro-3-deoxy-phosphogluconate aldolase, EC 4.1.2.14, 4.1.2.55
   2-Dehydro-3-deoxy-D-gluconate 6-phosphate → Glyceraldehyde 3-phosphate + Pyruvate  (cytosol)
   Genes: k141_15_94 or k141_16_93

2. Transaldolase, EC 2.2.1.2
   Glyceraldehyde 3-phosphate + Sedoheptulose 7-phosphate ⇌ D-Erythrose 4-phosphate + D-Fructose 6-phosphate  (cytosol)
   Genes: k141_22_43

3. Sedoheptulose 1,7-bisphosphate D-glyceraldehyde-3-phosphate-lyase, EC 4.1.2.13
   Sedoheptulose 1,7-bisphosphate ⇌ Dihydroxyacetone phosphate + D-Erythrose 4-phosphate  (cytosol)
   Genes: k141_21_94

4. Transketolase, EC 2.2.1.1
   D-Erythrose 4-phosphate + D-Xylulose 5-phosphate ⇌ D-Fructose 6-phosphate + Glyceraldehyde 3-phosphate  (cytosol)
   Genes: k141_17_315

5. Transketolase, EC 2.2.1.1
   Alpha-D-Ribose 5-phosphate + D-Xylulose 5-phosphate ⇌ Glyceraldehyde 3-phosphate + Sedoheptulose 7-phosphate  (cytosol)
   Genes: k141_17_315

6. Phosphofructokinase (s7p), EC 2.7.1.11
   ATP + Sedoheptulose 7-phosphate → ADP + H+ + Sedoheptulose 1,7-bisphosphate  (cytosol)
   Genes: k141_38_12

7. Sedoheptulose-bisphosphatase, EC 3.1.3.11, 3.1.3.37
   H2O + Sedoheptulose 1,7-bisphosphate → Phosphate + Sedoheptulose 7-phosphate  (cytosol)
   Genes: k141_17_387

8. Glucose 6-phosphate dehydrogenase, EC 1.1.1.363, 1.1.1.49
   D-Glucose 6-phosphate + NADP+ ⇌ 6-phospho-D-glucono-1,5-lactone + H+ + NADPH  (cytosol)
   Genes: k141_14_41

9. 6-phosphogluconolactonase, EC 3.1.1.31
   6-phospho-D-glucono-1,5-lactone + H2O → 6-Phospho-D-gluconate + H+  (cytosol)
   Genes: k141_14_41 or k141_16_106 or k141_16_121 or k141_17_22

10. Phosphogluconate dehydrogenase, EC 1.1.1.351, 1.1.1.44
   6-Phospho-D-gluconate + NADP+ → CO2 + NADPH + D-Ribulose 5-phosphate  (cytosol)
   Genes: k141_15_86 or k141_34_47 or k141_38_16

11. Ribulose 5-phosphate 3-epimerase, EC 5.1.3.1
   D-Ribulose 5-phosphate ⇌ D-Xylulose 5-phosphate  (cytosol)
   Genes: k141_15_109

12. Ribose-5-phosphate isomerase, EC 5.3.1.6
   Alpha-D-Ribose 5-phosphate ⇌ D-Ribulose 5-phosphate  (cytosol)
   Genes: k141_17_62 or k141_17_63 or k141_24_67

13. Glucose 6 phosphate isomerase, EC 5.1.3.15, 5.3.1.9
   D-Glucose 6-phosphate ⇌ Beta D glucose 6 phosphate  (cytosol)
   Genes: k141_17_401

14. Beta-D-Glucose-6-phosphate NADP+ 1-oxoreductase, EC 1.1.1.363, 1.1.1.49
   Beta D glucose 6 phosphate + NADP+ → 6-phospho-D-glucono-1,5-lactone + H+ + NADPH  (cytosol)
   Genes: k141_14_41

15. PPM2_2
   2-deoxy-alpha-D-ribose 1-phosphate → 2-Deoxy-D-ribose 5-phosphate + 2 H+  (cytosol)
   Genes: k141_24_77